One subsystem of Fischerella-sp-NIES-3754 (paromita98/RECONSTRUCTION-OF-GENOME-SCALE-METABOLIC-MODEL), a genome-scale metabolic model of an organism or community that the file does not name: 5 reactions and 1 gene.

reaction | equation | compartment | EC | gene rule | PMID
3-cis-Dodecenoyl-CoA delta3-cis-delta2-trans-isomerase | (3Z)-Dodecenoyl-CoA <-> H+ + (2E)-Dodecenoyl-CoA | cytosol | 5.3.3.8 | NZ_AP017305_1_1970422_1968056 | -
cis,cis-3,6-Dodecadienoyl-CoA delta3-cis-delta2-trans-isomerase | cis,cis-3,6-Dodecadienoyl-CoA <-> trans,cis-Lauro-2,6-dienoyl-CoA | cytosol | 5.3.3.8 | NZ_AP017305_1_1970422_1968056 | -
hexadecenoyl-coa cis-trans isomerization | Hexadecenoyl-CoA -> H+ + (2E)-Hexadecenoyl-CoA | cytosol | 5.3.3.8 | NZ_AP017305_1_1970422_1968056 | -
Octadecenoyl-coa cis-trans isomerization | Octadecenoyl-CoA -> (2E)-Octadecenoyl-CoA | cytosol | 5.3.3.8 | NZ_AP017305_1_1970422_1968056 | -
tetradecenoyl-coa cis-trans isomerization | Tetradecenoyl-CoA -> H+ + (2E)-Tetradecenoyl-CoA | cytosol | 5.3.3.8 | NZ_AP017305_1_1970422_1968056 | -

Subsystem: oleate beta-oxidation (reductase-dependent, yeast)